Fatty acid biosynthesis in Alistipes indistinctus YIT 12060
Subsystem of . (ModelSEED/MicrobiomeNotebooks), a genome-scale metabolic model of Alistipes indistinctus YIT 12060. It holds 34 reactions and 13 genes.
The model file names no subsystems; reactions are grouped by the subsystem or pathway that their identifiers have in BiGG, VMH, KEGG or MetaCyc, so a group may be only a fragment of its pathway.

reaction | equation | compartment | EC | gene rule | PMID
rxn05334_c0: (3R)-3-Hydroxybutanoyl-[acyl-carrier-protein] hydro-lyase | (R)-3-Hydroxyoctanoyl-[acyl-carrier protein] ⇌ H2O + (2E)-Octenoyl-[acp] | cytosol | 2.3.1.85, 2.3.1.86, 4.2.1.58 | KIHMBJ_10400 | -
rxn05325_c0: Octanoyl-[acyl-carrier protein]:malonyl-CoA C-acyltransferase(decarboxylating, oxoacyl- and enoyl-reducing) | NADH + H+ + (2E)-Octenoyl-[acp] → NAD + Octanoyl-ACP | cytosol | 1.3.1.9, 2.3.1.86 | KIHMBJ_10390 | -
rxn05343_c0: Octanoyl-[acyl-carrier protein]:malonyl-[acyl-carrier-protein] C-acyltransferase (decarboxylating) | Octanoyl-ACP + Malonyl-acyl-carrierprotein- → CO2 + 3-oxodecanoyl-acp + ACP | cytosol | 2.3.1.179, 2.3.1.180, 2.3.1.41 | KIHMBJ_03340 or KIHMBJ_07970 | -
rxn05338_c0: (3R)-3-Hydroxydecanoyl-[acyl-carrier-protein]:NADP+ oxidoreductase | NADP + (R)-3-Hydroxydecanoyl-[acyl-carrier protein] ⇌ NADPH + H+ + 3-oxodecanoyl-acp | cytosol | 1.1.1.100, 2.3.1.85, 2.3.1.86 | KIHMBJ_01840 or KIHMBJ_01840 | -
rxn05458_c0: [Acyl-carrier-protein] acetyltransferase | CoA + H+ + hexadecanoyl-acp ⇌ Palmitoyl-CoA + ACP | cytosol | - | KIHMBJ_05435 | -
rxn05465_c0: Malonyl-CoA:[acyl-carrier-protein] S-malonyltransferase | H+ + Malonyl-CoA + ACP ⇌ CoA + Malonyl-acyl-carrierprotein- | cytosol | 2.3.1.39, 2.3.1.85, 2.3.1.86 | KIHMBJ_05435 and KIHMBJ_07965 | -
rxn05346_c0: butyryl-[acyl-carrier protein]:malonyl-[acyl-carrier-protein] C-acyltransferase (decarboxylating) | Butyryl-ACP + Malonyl-acyl-carrierprotein- → CO2 + 3-Oxohexanoyl-[acp] + ACP | cytosol | 2.3.1.179, 2.3.1.180, 2.3.1.41 | KIHMBJ_03340 or KIHMBJ_07970 | -
rxn05337_c0: (3R)-3-Hydroxyhexanoyl-[acyl-carrier-protein]:NADP+ oxidoreductase | NADP + D-3-Hydroxyhexanoyl-[acp] ⇌ NADPH + 3-Oxohexanoyl-[acp] | cytosol | 1.1.1.100, 2.3.1.85, 2.3.1.86 | KIHMBJ_01840 or KIHMBJ_01840 | -
rxn05349_c0: acetyl-CoA:[acyl-carrier-protein] S-acetyltransferase | Acetyl-CoA + ACP ⇌ CoA + Acetyl-ACP | cytosol | 2.3.1.179, 2.3.1.180, 2.3.1.38 | KIHMBJ_07965 | -
rxn05347_c0: Acyl-[acyl-carrier-protein]:malonyl-[acyl-carrier-protein] C-acyltransferase (decarboxylating) | Malonyl-acyl-carrierprotein- + Acetyl-ACP → CO2 + Acetoacetyl-ACP + ACP | cytosol | 2.3.1.179, 2.3.1.180, 2.3.1.41 | KIHMBJ_03340 or KIHMBJ_07970 | -
rxn05339_c0: (3R)-3-Hydroxybutanoyl-[acyl-carrier protein]:NADP+ oxidoreductase | NADP + (R)-3-Hydroxybutanoyl-[acyl-carrier protein] ⇌ NADPH + Acetoacetyl-ACP | cytosol | 1.1.1.100, 2.3.1.85, 2.3.1.86 | KIHMBJ_01840 or KIHMBJ_01840 | -
rxn05350_c0: hexanoyl-[acyl-carrier protein]:malonyl-[acyl-carrier-protein] C-acyltransferase (decarboxylating) | H+ + Hexanoyl-ACP + Malonyl-acyl-carrierprotein- → CO2 + 3-oxooctanoyl-acp + ACP | cytosol | 2.3.1.179, 2.3.1.180, 2.3.1.41 | KIHMBJ_03340 or KIHMBJ_07970 | -
rxn05341_c0: (3R)-3-Hydroxyoctanoyl-[acyl-carrier-protein]:NADP+ oxidoreductase | NADP + (R)-3-Hydroxyoctanoyl-[acyl-carrier protein] ⇌ NADPH + H+ + 3-oxooctanoyl-acp | cytosol | 1.1.1.100, 2.3.1.85, 2.3.1.86 | KIHMBJ_01840 or KIHMBJ_01840 | -
rxn08766_c0: FabH | Acetyl-CoA + Malonyl-acyl-carrierprotein- → CoA + CO2 + Acetoacetyl-ACP | cytosol | 2.3.1.180 | KIHMBJ_03340 | -
rxn05348_c0: Decanoyl-[acyl-carrier protein]:malonyl-[acyl-carrier-protein] C-acyltransferase (decarboxylating) | Decanoyl-ACP + Malonyl-acyl-carrierprotein- → CO2 + 3-oxododecanoyl-acp + ACP | cytosol | 2.3.1.179, 2.3.1.180, 2.3.1.41 | KIHMBJ_03340 or KIHMBJ_07970 | -
rxn05340_c0: (3R)-3-Hydroxydodecanoyl-[acyl-carrier-protein]:NADP+ oxidoreductase | NADP + D-3-Hydroxydodecanoyl-[acp] ⇌ NADPH + 3-oxododecanoyl-acp | cytosol | 1.1.1.100, 2.3.1.85, 2.3.1.86 | KIHMBJ_01840 or KIHMBJ_01840 | -
rxn05345_c0: dodecanoyl-[acyl-carrier-protein]:malonyl-[acyl-carrier-protein] C-acyltransferase (decarboxylating) | Dodecanoyl-ACP + Malonyl-acyl-carrierprotein- → CO2 + 3-oxotetradecanoyl-acp + ACP | cytosol | 2.3.1.179, 2.3.1.180, 2.3.1.41 | KIHMBJ_03340 or KIHMBJ_07970 | -
rxn05342_c0: (3R)-3-Hydroxytetradecanoyl-[acyl-carrier-protein]:NADP+ oxidoreductase | NADP + HMA ⇌ NADPH + 3-oxotetradecanoyl-acp | cytosol | 1.1.1.100, 2.3.1.85, 2.3.1.86 | KIHMBJ_01840 or KIHMBJ_01840 | -
rxn05344_c0: Tetradecanoyl-[acyl-carrier protein]:malonyl-[acyl-carrier-protein] C-acyltransferase (decarboxylating) | Myristoyl-ACP + Malonyl-acyl-carrierprotein- → CO2 + 3-oxohexadecanoyl-acp + ACP | cytosol | 2.3.1.179, 2.3.1.180, 2.3.1.41 | KIHMBJ_03340 or KIHMBJ_07970 | -
rxn05336_c0: (3R)-3-Hydroxypalmitoyl-[acyl-carrier-protein]:NADP+ oxidoreductase | NADP + R-3-hydroxypalmitoyl-acyl-carrierprotein- ⇌ NADPH + 3-oxohexadecanoyl-acp | cytosol | 1.1.1.100, 2.3.1.85, 2.3.1.86 | KIHMBJ_01840 or KIHMBJ_01840 | -
rxn05329_c0: (3R)-3-Hydroxybutanoyl-[acyl-carrier-protein] hydro-lyase | (R)-3-Hydroxybutanoyl-[acyl-carrier protein] ⇌ H2O + But-2-enoyl-[acyl-carrier protein] | cytosol | 4.2.1.58 | KIHMBJ_10400 | -
rxn05322_c0: Butyryl-[acyl-carrier protein]:malonyl-CoA C-acyltransferase(decarboxylating, oxoacyl- and enoyl-reducing) | NADH + 2 H+ + But-2-enoyl-[acyl-carrier protein] → NAD + Butyryl-ACP | cytosol | 1.3.1.9, 2.3.1.86 | KIHMBJ_10390 | -
rxn05335_c0: (3R)-3-Hydroxypalmitoyl-[acyl-carrier-protein] hydro-lyase | HMA ⇌ H2O + (2E)-Tetradecenoyl-[acp] | cytosol | 2.3.1.85, 2.3.1.86, 4.2.1.59 | KIHMBJ_10400 | -
rxn05323_c0: Tetradecanoyl-[acyl-carrier protein]:malonyl-CoA C-acyltransferase(decarboxylating, oxoacyl- and enoyl-reducing) | NADH + 2 H+ + (2E)-Tetradecenoyl-[acp] → NAD + Myristoyl-ACP | cytosol | 1.3.1.9, 2.3.1.86 | KIHMBJ_10390 | -
rxn05330_c0: (3R)-3-Hydroxybutanoyl-[acyl-carrier-protein] hydro-lyase | D-3-Hydroxyhexanoyl-[acp] ⇌ H2O + (2E)-Hexenoyl-[acp] | cytosol | 2.3.1.85, 2.3.1.86, 4.2.1.58 | KIHMBJ_10400 | -
rxn05326_c0: Hexanoyl-[acyl-carrier protein]:malonyl-CoA C-acyltransferase(decarboxylating, oxoacyl- and enoyl-reducing) | NADH + H+ + (2E)-Hexenoyl-[acp] → NAD + Hexanoyl-ACP | cytosol | 1.3.1.9, 2.3.1.86 | KIHMBJ_10390 | -
rxn00947_c0: Palmitate:CoA ligase (AMP-forming) | ATP + CoA + Palmitate → PPi + AMP + H+ + Palmitoyl-CoA | cytosol | 6.2.1.3 | KIHMBJ_02595 or KIHMBJ_03140 or KIHMBJ_05735 | -
rxn05331_c0: (3R)-3-Hydroxybutanoyl-[acyl-carrier-protein] hydro-lyase | D-3-Hydroxydodecanoyl-[acp] ⇌ H2O + (2E)-Dodecenoyl-[acp] | cytosol | 2.3.1.85, 2.3.1.86, 4.2.1.58 | KIHMBJ_10400 | -
rxn05324_c0: Dodecanoyl-[acyl-carrier protein]:malonyl-CoA C-acyltransferase(decarboxylating, oxoacyl- and enoyl-reducing) | NADH + 2 H+ + (2E)-Dodecenoyl-[acp] → NAD + Dodecanoyl-ACP | cytosol | 1.3.1.9, 2.3.1.86 | KIHMBJ_10390 | -
rxn00533_c0: Acetyl-CoA:carbon-dioxide ligase (ADP-forming) | ATP + Acetyl-CoA + H2CO3 → ADP + Phosphate + H+ + Malonyl-CoA | cytosol | 6.4.1.2 | KIHMBJ_11595 or KIHMBJ_02815 or KIHMBJ_11600 or KIHMBJ_02815 or KIHMBJ_11600 | -
rxn05332_c0: (3R)-3-Hydroxypalmitoyl-[acyl-carrier-protein] hydro-lyase | R-3-hydroxypalmitoyl-acyl-carrierprotein- ⇌ H2O + (2E)-Hexadecenoyl-[acp] | cytosol | 2.3.1.85, 2.3.1.86, 4.2.1.61 | KIHMBJ_10400 | -
rxn05328_c0: Hexadecanoyl-[acyl-carrier protein]:malonyl-CoA C-acyltransferase(decarboxylating, oxoacyl- and enoyl-reducing) | NADH + H+ + (2E)-Hexadecenoyl-[acp] → NAD + hexadecanoyl-acp | cytosol | 1.3.1.9, 2.3.1.86 | KIHMBJ_10390 | -
rxn05333_c0: (3R)-3-Hydroxybutanoyl-[acyl-carrier-protein] hydro-lyase | (R)-3-Hydroxydecanoyl-[acyl-carrier protein] ⇌ H2O + H+ + (2E)-Decenoyl-[acp] | cytosol | 2.3.1.85, 2.3.1.86, 4.2.1.58 | KIHMBJ_10400 | -
rxn05327_c0: Decanoyl-[acyl-carrier protein]:malonyl-CoA C-acyltransferase(decarboxylating, oxoacyl- and enoyl-reducing) | NADH + 2 H+ + (2E)-Decenoyl-[acp] → NAD + Decanoyl-ACP | cytosol | 1.3.1.9, 2.3.1.86 | KIHMBJ_10390 | -